Pentose phosphate pathway in Lactiplantibacillus plantarum
Subsystem of Lactobacillus plantarum strain Nizo2494 (Tjmoutinho/Lactobacillus), a genome-scale metabolic model of Lactiplantibacillus plantarum. It holds 15 reactions and 20 genes.
The model file names no subsystems; reactions are grouped by the subsystem or pathway that their identifiers have in BiGG, VMH, KEGG or MetaCyc, so a group may be only a fragment of its pathway.

1. beta-D-Glucose:NAD+ 1-oxoreductase, EC 1.1.1.118, 1.1.1.47
   NAD + beta-D-Glucose <-> NADH + H+ + Gluconolactone  (cytosol)
   Genes: 1590_._205_._peg_._2003 or 1590_._205_._peg_._2003

2. beta-D-Glucose:NADP+ 1-oxoreductase, EC 1.1.1.119, 1.1.1.47
   NADP + beta-D-Glucose <-> NADPH + H+ + Gluconolactone  (cytosol)
   Genes: 1590_._205_._peg_._2003 or 1590_._205_._peg_._2003

3. ATP:D-ribose 5-phosphotransferase, EC 2.7.1.15
   ATP + D-Ribose <-> ADP + H+ + ribose-5-phosphate  (cytosol)
   Genes: 1590_._205_._peg_._1261 or 1590_._205_._peg_._827

4. ATP:D-ribose-5-phosphate diphosphotransferase, EC 2.7.6.1
   ATP + ribose-5-phosphate <-> AMP + H+ + PRPP  (cytosol)
   Genes: 1590_._205_._peg_._3187 or 1590_._205_._peg_._906

5. Sedoheptulose-7-phosphate:D-glyceraldehyde-3-phosphate glycolaldehyde transferase, EC 2.2.1.1
   Glyceraldehyde3-phosphate + Sedoheptulose7-phosphate <-> ribose-5-phosphate + D-Xylulose5-phosphate  (cytosol)
   Genes: 1590_._205_._peg_._2862 or 1590_._205_._peg_._565

6. D-Ribose 1,5-phosphomutase, EC 5.4.2.2, 5.4.2.7
   Ribose 1-phosphate <-> ribose-5-phosphate  (cytosol)
   Genes: 1590_._205_._peg_._1313 or 1590_._205_._peg_._1340

7. D-Ribulose-5-phosphate 3-epimerase, EC 5.1.3.1
   D-Ribulose5-phosphate <-> D-Xylulose5-phosphate  (cytosol)
   Genes: 1590_._205_._peg_._171

8. D-Xylulose 5-phosphate D-glyceraldehyde-3-phosphate-lyase (adding phosphate; acetyl-phosphate-forming), EC 4.1.2.22, 4.1.2.9
   Phosphate + D-Xylulose5-phosphate -> H2O + Glyceraldehyde3-phosphate + Acetylphosphate  (cytosol)
   Genes: 1590_._205_._peg_._2528 or 1590_._205_._peg_._553

9. sedoheptulose-7-phosphate:D-glyceraldehyde-3-phosphate glyceronetransferase, EC 2.2.1.2
   Glyceraldehyde3-phosphate + Sedoheptulose7-phosphate <-> D-fructose-6-phosphate + D-Erythrose4-phosphate  (cytosol)
   Genes: 1590_._205_._peg_._2574 or 1590_._205_._peg_._564

10. ATP:2-dehydro-3-deoxy-D-gluconate 6-phosphotransferase, EC 2.7.1.178, 2.7.1.45
   ATP + 2-keto-3-deoxygluconate <-> ADP + H+ + 2-Keto-3-deoxy-6-phosphogluconate  (cytosol)
   Genes: 1590_._205_._peg_._1381

11. Deoxyribokinase, EC 2.7.1.15
   ADP + H+ + deoxyribose-5-phosphate <-> ATP + Thyminose  (cytosol)
   Genes: 1590_._205_._peg_._1261 or 1590_._205_._peg_._827

12. ATP:D-Gluconate 6-phosphotransferase, EC 2.7.1.12
   ATP + GLCN <-> ADP + H+ + 6-Phospho-D-gluconate  (cytosol)
   Genes: 1590_._205_._peg_._1149 or 1590_._205_._peg_._1149

13. 6-Phospho-D-gluconate:NADP+ 2-oxidoreductase (decarboxylating), EC 1.1.1.351, 1.1.1.44
   NADP + 6-Phospho-D-gluconate -> NADPH + CO2 + D-Ribulose5-phosphate  (cytosol)
   Genes: 1590_._205_._peg_._1150 or 1590_._205_._peg_._244

14. beta-D-Glucose-6-phosphate:NADP+ 1-oxoreductase, EC 1.1.1.49
   NADP + beta-D-Glucose 6-phosphate <-> NADPH + H+ + 6-phospho-D-glucono-1-5-lactone  (cytosol)
   Genes: 1590_._205_._peg_._2510

15. 6-Phospho-D-glucono-1,5-lactone lactonohydrolase, EC 3.1.1.31
   H2O + 6-phospho-D-glucono-1-5-lactone -> H+ + 6-Phospho-D-gluconate  (cytosol)
   Genes: 1590_._205_._peg_._858

Genes: 1590_._205_._peg_._2003, 1590_._205_._peg_._1261, 1590_._205_._peg_._827, 1590_._205_._peg_._1381, 1590_._205_._peg_._171, 1590_._205_._peg_._858, 1590_._205_._peg_._2574, 1590_._205_._peg_._564, 1590_._205_._peg_._3187, 1590_._205_._peg_._906, 1590_._205_._peg_._1150, 1590_._205_._peg_._244, 1590_._205_._peg_._2528, 1590_._205_._peg_._553, 1590_._205_._peg_._2862, 1590_._205_._peg_._565, 1590_._205_._peg_._1149, 1590_._205_._peg_._2510, 1590_._205_._peg_._1313, 1590_._205_._peg_._1340